iAC560modified (desmondlun/MOST): *Transport, Mitochondrial
Organism: Leishmania major strain Friedlin
133 reactions and 3 genes.

- 1 2 Diacylglycerol L major [cytosol] ⇌ 1 2 Diacylglycerol L major [mitochondria]. 12dgr LM transport, no gene assigned.
- 1 Acyl sn glycerol 3 phosphate L major [cytosol] ⇌ 1 Acyl sn glycerol 3 phosphate L major [mitochondria]. 1ag3p LM transport, no gene assigned.
- 2 6 Dimethyl 5 methylene 3 oxo heptanoyl CoA [cytosol] ⇌ 2 6 Dimethyl 5 methylene 3 oxo heptanoyl CoA [mitochondria]. 26d5mcoa transport, no gene assigned.
- 2 Hexaprenyl 3 methyl 6 methoxy 1 4 benzoquinone [cytosol] ⇌ 2 Hexaprenyl 3 methyl 6 methoxy 1 4 benzoquinone [mitochondria]. 2H3M transport, no gene assigned.
- 2 Hexaprenyl 3 methyl 5 hydroxy 6 methoxy 1 4 benzoquinone [cytosol] ⇌ 2 Hexaprenyl 3 methyl 5 hydroxy 6 methoxy 1 4 benzoquinone [mitochondria]. 2H5H transport, no gene assigned.
- 2 Oxoadipate [cytosol] ⇌ 2 Oxoadipate [mitochondria]. 2oxoadp transport, no gene assigned.
- 3 4 Hydroxyphenyl pyruvate [cytosol] + H [cytosol] ⇌ 3 4 Hydroxyphenyl pyruvate [mitochondria] + H [mitochondria]. 3-(4-hydroxyphenyl)pyruvate mitochondrial transport via proton symport, no gene assigned.
- 3 Carboxy 4 methyl 2 oxopentanoate [cytosol] ⇌ 3 Carboxy 4 methyl 2 oxopentanoate [mitochondria]. 3-Carboxy-4-methyl-2-oxopentanoate transport, diffusion, mitochondrial, no gene assigned.
- R 3 Hydroxybutanoyl CoA [cytosol] ⇌ R 3 Hydroxybutanoyl CoA [mitochondria]. 3hbacoa transport, no gene assigned.
- 3 Isopropylbut 3 enoyl CoA [cytosol] ⇌ 3 Isopropylbut 3 enoyl CoA [mitochondria]. 3iso3coa transport, no gene assigned.
- 3 Methylglutaconyl CoA [cytosol] ⇌ 3 Methylglutaconyl CoA [mitochondria]. 3mgcoa transport, no gene assigned.
- 3 Oxopimeloyl CoA [cytosol] ⇌ 3 Oxopimeloyl CoA [mitochondria]. 3opmcoa transport, no gene assigned.
- 4 Hydroxy 2 ketopimelate [cytosol] ⇌ 4 Hydroxy 2 ketopimelate [mitochondria]. 4h2kpm transport, no gene assigned.
- 4 Hydroxyphenylacetyl CoA [cytosol] ⇌ 4 Hydroxyphenylacetyl CoA [mitochondria]. 4hphaccoa transport, no gene assigned.
- 5 Carboxy 2 pentenoyl CoA [mitochondria] ⇌ 5 Carboxy 2 pentenoyl CoA [cytosol]. 5c2pcoa transport, no gene assigned.
- 5 Formyltetrahydrofolate [cytosol] ⇌ 5 Formyltetrahydrofolate [mitochondria]. 5fothf transport, no gene assigned.
- Acetoacetate [mitochondria] ⇌ Acetoacetate [cytosol]. acetoacetate transport, no gene assigned.
- Acetaldehyde [cytosol] ⇌ Acetaldehyde [mitochondria]. acald transport, no gene assigned.
- acyl carrier protein [cytosol] ⇌ acyl carrier protein [mitochondria]. ACP exchange, no gene assigned.
- Acrylyl coa [cytosol] ⇌ Acrylyl coa [mitochondria]. acrcoa transport, no gene assigned.
- Acetyltropine [cytosol] ⇌ Acetyltropine [mitochondria]. acyltrop transport, no gene assigned.
- S Adenosyl L homocysteine [cytosol] ⇌ S Adenosyl L homocysteine [mitochondria]. S-adenosyl-L-homocysteine reversible transport, mitochondrial, no gene assigned.
- L Alanine [cytosol] ⇌ L Alanine [mitochondria]. alaine transport, no gene assigned.
- alpha Linoyl CoA n C1839 12 15CoA [cytosol] ⇌ alpha Linoyl CoA n C1839 12 15CoA [mitochondria]. alincoa transport, no gene assigned.
- S Aminomethyldihydrolipoylprotein [cytosol] ⇌ S Aminomethyldihydrolipoylprotein [mitochondria]. alpro transport, no gene assigned.
- S Adenosyl L methionine [cytosol] ⇌ S Adenosyl L methionine [mitochondria]. S-Adenosyl-L-methionine reversible transport, mitochondrial, no gene assigned.
- L Ascorbate [cytosol] ⇌ L Ascorbate [mitochondria]. ascb transport, no gene assigned.
- L Aspartate [cytosol] ⇌ L Aspartate [mitochondria]. L-aspartate transport mitochondrial, no gene assigned.
- Butanoyl CoA [cytosol] ⇌ Butanoyl CoA [mitochondria]. btcoa transport, no gene assigned.
- cis 2 Methyl 5 isopropylhexa 2 5 dienoyl CoA [cytosol] ⇌ cis 2 Methyl 5 isopropylhexa 2 5 dienoyl CoA [mitochondria]. c2m26dcoa transport, no gene assigned.
- CDPcholine [cytosol] ⇌ CDPcholine [mitochondria]. cdpchol transport, no gene assigned.
- Citrate [cytosol] + L Malate [mitochondria] ⇌ L Malate [cytosol] + Citrate [mitochondria]. citrate transport, mitochondrial, no gene assigned.
- Cardiolipin L major [cytosol] ⇌ Cardiolipin L major [mitochondria]. clpn LM transport, no gene assigned.
- CMP [cytosol] ⇌ CMP [mitochondria]. CMP transport, diffusion, mitochondrial, no gene assigned.
- CO2 [cytosol] ⇌ CO2 [mitochondria]. CO2 transport (diffusion), mitochondrial, no gene assigned.
- CoA [cytosol] ⇌ CoA [mitochondria]. CoA transporter, no gene assigned.
- CTP [cytosol] ⇌ CTP [mitochondria]. ctp transport, no gene assigned.
- Dehydroascorbate [cytosol] ⇌ Dehydroascorbate [mitochondria]. dhdascb transport, no gene assigned.
- Dihydrolipolprotein [cytosol] ⇌ Dihydrolipolprotein [mitochondria]. dhlpro transport, no gene assigned.
- dTMP [cytosol] ⇌ dTMP [mitochondria]. dtmp transport, no gene assigned.
- dUMP [cytosol] ⇌ dUMP [mitochondria]. dUMP mitochondrial, no gene assigned.
- Deoxyuridine [cytosol] ⇌ Deoxyuridine [mitochondria]. duri transport, no gene assigned.
- dUTP [cytosol] ⇌ dUTP [mitochondria]. dutp transport, no gene assigned.
- Ethanolamine phosphate [cytosol] ⇌ Ethanolamine phosphate [mitochondria]. ethap transport, no gene assigned.
- Myristoyl ACP n C140ACP [mitochondria] → Myristoyl ACP n C140ACP [cytosol]. fatty-acyl-ACP mitochondrial transport, no gene assigned.
- Palmitoyl ACP n C160ACP [mitochondria] → Palmitoyl ACP n C160ACP [cytosol]. fatty-acyl-ACP mitochondrial transport, no gene assigned.
- Octadecanoyl ACP n C180ACP [mitochondria] → Octadecanoyl ACP n C180ACP [cytosol]. fatty-acyl-ACP mitochondrial transport, no gene assigned.
- Octadecenoyl ACP n C181ACP [mitochondria] → Octadecenoyl ACP n C181ACP [cytosol]. fatty-acyl-ACP mitochondrial transport, no gene assigned.
- Octadecynoyl ACP n C182ACP [mitochondria] → Octadecynoyl ACP n C182ACP [cytosol]. fatty-acyl-ACP mitochondrial transport, no gene assigned.
- alpha linoyl ACP [mitochondria] ⇌ alpha linoyl ACP [cytosol]. fatty-acyl-ACP mitochondrial transport, no gene assigned.
- gamma linoyl ACP [mitochondria] ⇌ gamma linoyl ACP [cytosol]. fatty-acyl-ACP mitochondrial transport, no gene assigned.
- Farnesyl diphosphate [cytosol] ⇌ Farnesyl diphosphate [mitochondria]. Farnesyl diphosphate transport mitochondria, no gene assigned.
- GDP [cytosol] ⇌ GDP [mitochondria]. gdp transport, no gene assigned.
- D Glucarate [cytosol] ⇌ D Glucarate [mitochondria]. glcr transport, no gene assigned.
- D Glucurone [cytosol] ⇌ D Glucurone [mitochondria]. glcurn transport, no gene assigned.
- gamma Linoyl CoA n C1836 9 12CoA [cytosol] ⇌ gamma Linoyl CoA n C1836 9 12CoA [mitochondria]. glincoa transport, no gene assigned.
- L Glutaminyl tRNA Gln [cytosol] ⇌ L Glutaminyl tRNA Gln [mitochondria]. glntrna transport, no gene assigned.
- L Glutamine [cytosol] ⇌ L Glutamine [mitochondria]. GLN nuclear transport, no gene assigned.
- L Glutamate [cytosol] ⇌ L Glutamate [mitochondria]. Glutamate Transport, no gene assigned.
- Glutaryl CoA [cytosol] ⇌ Glutaryl CoA [mitochondria]. glutcoa transport, no gene assigned.
- L Glutamyl tRNA Glu [cytosol] ⇌ L Glutamyl tRNA Glu [mitochondria]. glutrna transport, no gene assigned.
- D Glyceraldehyde [mitochondria] ⇌ D Glyceraldehyde [cytosol]. Glyceraldehyde facilitated diffusion, no gene assigned.
- sn Glycerol 3 phosphate [cytosol] → sn Glycerol 3 phosphate [mitochondria]. glycerol-3-phosphate transport, mitochondrial, no gene assigned.
- R Glycerate [cytosol] ⇌ R Glycerate [mitochondria]. glyc-R transport, no gene assigned.
- Glycine [cytosol] ⇌ Glycine [mitochondria]. Glycine transport, no gene assigned.
- Oxidized glutathione [cytosol] ⇌ Oxidized glutathione [mitochondria]. gthox transport, no gene assigned.
- GTP [cytosol] ⇌ GTP [mitochondria]. gtp transport, no gene assigned.
- H2O [cytosol] ⇌ H2O [mitochondria]. H2O transport, mitochondrial, no gene assigned.
- 5 Hydroxyindoleacetate [cytosol] ⇌ 5 Hydroxyindoleacetate [mitochondria]. hindoac transport, no gene assigned.
- 5 Hydroxyindoleacetaldehyde [cytosol] ⇌ 5 Hydroxyindoleacetaldehyde [mitochondria]. hindoald transport, no gene assigned.
- Hydroxymethylglutaryl CoA [cytosol] ⇌ Hydroxymethylglutaryl CoA [mitochondria]. Hydroxymethylglutaryl-CoA reversible mitochondrial transport, no gene assigned.
- p Hydroxyphenylacetylglycine [cytosol] ⇌ p Hydroxyphenylacetylglycine [mitochondria]. hphacgly transport, no gene assigned.
- 3 Hydroxyisovaleryl CoA [cytosol] ⇌ 3 Hydroxyisovaleryl CoA [mitochondria]. hydcoa transport, no gene assigned.
- Indole 3 acetaldehyde [cytosol] ⇌ Indole 3 acetaldehyde [mitochondria]. indole-3-acetaldehyde mitochondrial transport via diffusion, no gene assigned.
- L Isoleucine [cytosol] ⇌ L Isoleucine [mitochondria]. Isoleucine Transport, no gene assigned.
- Imidazole 4 acetaldehyde [cytosol] ⇌ Imidazole 4 acetaldehyde [mitochondria]. imzacd transport, no gene assigned.
- Imidazole 4 acetate [cytosol] ⇌ Imidazole 4 acetate [mitochondria]. imzac transport, no gene assigned.
- Indole 3 acetate [cytosol] ⇌ Indole 3 acetate [mitochondria]. indole-3-acetate mitochondrial transport via diffusion, no gene assigned.
- Inosine [cytosol] ⇌ Inosine [mitochondria]. Inosine reversible transport mitochondria, no gene assigned.
- Linoleoyl CoA n C1829 12CoA [cytosol] ⇌ Linoleoyl CoA n C1829 12CoA [mitochondria]. lincoa transport, no gene assigned.
- L Leucine [cytosol] ⇌ L Leucine [mitochondria]. Leucine Transport, no gene assigned.
- Malonyl CoA [cytosol] ⇌ Malonyl CoA [mitochondria]. malcoa transport, no gene assigned.
- 5 10 Methenyltetrahydrofolate [cytosol] ⇌ 5 10 Methenyltetrahydrofolate [mitochondria]. methf transport, no gene assigned.
- L Methionyl tRNA Met [cytosol] ⇌ L Methionyl tRNA Met [mitochondria]. mettrna transport, no gene assigned.
- L Methionine [mitochondria] ⇌ L Methionine [cytosol]. methionine mitochondrial transport, no gene assigned.
- R Mevalonate [cytosol] ⇌ R Mevalonate [mitochondria]. mev-R transport, no gene assigned.
- 5 10 Methylenetetrahydrofolate [cytosol] ⇌ 5 10 Methylenetetrahydrofolate [mitochondria]. 5,10-Methylenetetrahydrofolate transport, diffusion, mitochondrial, no gene assigned.
- Methylglyoxal [cytosol] ⇌ Methylglyoxal [mitochondria]. mthgxl transport, no gene assigned.
- Ammonium [cytosol] ⇌ Ammonium [mitochondria]. NH3 mitochondrial transport, no gene assigned.
- O2 [cytosol] ⇌ O2 [mitochondria]. O2 transport (diffusion), no gene assigned.
- H [cytosol] + Oxaloacetate [cytosol] ⇌ H [mitochondria] + Oxaloacetate [mitochondria]. oxaloacetate transport, mitochondrial, no gene assigned.
- octadecenoate n C181 [mitochondria] ⇌ octadecenoate n C181 [cytosol]. Octadecenoate (n-C18:1) transport in via uniport, no gene assigned.
- Oleoyl CoA n C1819CoA [cytosol] ⇌ Oleoyl CoA n C1819CoA [mitochondria]. olcoa transport, no gene assigned.
- 3 Oxoadipyl CoA [cytosol] ⇌ 3 Oxoadipyl CoA [mitochondria]. oxadpcoa transport, no gene assigned.
- L Phenylalanine [cytosol] ⇌ L Phenylalanine [mitochondria]. Phenylalanine Transport, no gene assigned.
- phosphatidate [cytosol] ⇌ phosphatidate [mitochondria]. pa LM transport, no gene assigned.
- Phosphatidylcholine L major [cytosol] ⇌ Phosphatidylcholine L major [mitochondria]. pc LM transport, no gene assigned.
- Perillyl aldehyde [cytosol] ⇌ Perillyl aldehyde [mitochondria]. perllald transport, no gene assigned.
- Perillic acid [cytosol] ⇌ Perillic acid [mitochondria]. perlla transport, no gene assigned.
- phosphatidylethanolamine [cytosol] ⇌ phosphatidylethanolamine [mitochondria]. pe LM transport, no gene assigned.
- Phosphatidylglycerophosphate L major [cytosol] ⇌ Phosphatidylglycerophosphate L major [mitochondria]. pglyp LM transport, no gene assigned.
- phosphatidylglycerol L major [cytosol] ⇌ phosphatidylglycerol L major [mitochondria]. pg LM transport, no gene assigned.
- Phenylacetyl CoA [cytosol] ⇌ Phenylacetyl CoA [mitochondria]. phaccoa transport, no gene assigned.
- Phenylacetylglycine [cytosol] ⇌ Phenylacetylglycine [mitochondria]. phacgly transport, no gene assigned.
- Protoheme [cytosol] ⇌ Protoheme [mitochondria]. pheme transport, no gene assigned.
- Phenylpyruvate [cytosol] ⇌ Phenylpyruvate [mitochondria]. phpyr transport, no gene assigned.
- H [cytosol] + Phosphate [cytosol] ⇌ H [mitochondria] + Phosphate [mitochondria]. phosphate transporter, mitochondrial, encoded by LmjF05.0290 or LmjF35.4420 or LmjF35.4430.
- Palmitoyl CoA n C160CoA [cytosol] ⇌ Palmitoyl CoA n C160CoA [mitochondria]. PMTCOA transport, no gene assigned.
- Propionate [cytosol] ⇌ Propionate [mitochondria]. ppa transport, no gene assigned.
- Diphosphate [cytosol] ⇌ Diphosphate [mitochondria]. PPI nuclear transport, no gene assigned.
- L Proline [cytosol] ⇌ L Proline [mitochondria]. L-proline transport, diffusion, mitochondrial, no gene assigned.
- Pseudoacetyltropine [cytosol] ⇌ Pseudoacetyltropine [mitochondria]. psactrop transport, no gene assigned.
- Pseudotropine [cytosol] ⇌ Pseudotropine [mitochondria]. pseutrop transport, no gene assigned.
- phosphatidylserine L major [cytosol] ⇌ phosphatidylserine L major [mitochondria]. ps LM transport, no gene assigned.
- H [cytosol] + Pyruvate [cytosol] ⇌ H [mitochondria] + Pyruvate [mitochondria]. pyruvate transport, mitochondrial, no gene assigned.
- Ubiquinol [cytosol] ⇌ Ubiquinol [mitochondria]. qh2 transport, no gene assigned.
- L Serine [cytosol] ⇌ L Serine [mitochondria]. Serine transport, no gene assigned.
- Stearyl CoA n C180CoA [cytosol] ⇌ Stearyl CoA n C180CoA [mitochondria]. strcoa transport, no gene assigned.
- H [cytosol] + Succinate [cytosol] ⇌ H [mitochondria] + Succinate [mitochondria]. succinate transport, tricarboxylate carrier mitochondrial, no gene assigned.
- Succinyl CoA [cytosol] ⇌ Succinyl CoA [mitochondria]. succoa transport, no gene assigned.
- trans 2 Methyl 5 isopropylhexa 2 5 dienoyl CoA [cytosol] ⇌ trans 2 Methyl 5 isopropylhexa 2 5 dienoyl CoA [mitochondria]. t2m26dcoa transport, no gene assigned.
- Tetradecanoyl CoA n C140CoA [cytosol] ⇌ Tetradecanoyl CoA n C140CoA [mitochondria]. tdcoa transport, no gene assigned.
- 5 6 7 8 Tetrahydrofolate [cytosol] ⇌ 5 6 7 8 Tetrahydrofolate [mitochondria]. 5,6,7,8-Tetrahydrofolate transport, diffusion, mitochondrial, no gene assigned.
- Thymidine [cytosol] ⇌ Thymidine [mitochondria]. thymd transport, no gene assigned.
- tRNA Gln HOX [cytosol] ⇌ tRNA Gln HOX [mitochondria]. trnagln transport, no gene assigned.
- tRNA Glu HOX [cytosol] ⇌ tRNA Glu HOX [mitochondria]. trnaglu transport, no gene assigned.
- tRNA Met HOX [cytosol] ⇌ tRNA Met HOX [mitochondria]. trnamet transport, no gene assigned.
- Tropine [cytosol] ⇌ Tropine [mitochondria]. trop transport, no gene assigned.
- H [cytosol] + L Tyrosine [cytosol] ⇌ H [mitochondria] + L Tyrosine [mitochondria]. tyrosine mitochondrial transport via proton symport, no gene assigned.
- Ubiquinone [cytosol] ⇌ Ubiquinone [mitochondria]. ubq transport, no gene assigned.
- L Valine [cytosol] ⇌ L Valine [mitochondria]. Valine Transport, no gene assigned.
- Acetyl CoA [cytosol] ⇌ Acetyl CoA [mitochondria]. accoa transport, mitochondrial, no gene assigned.
- Heme A [cytosol] ⇌ Heme A [mitochondria]. HemeA transport, no gene assigned.